Path2Models BMID000000140299: Sulfur metabolism
Organism: Legionella pneumophila (strain Corby)
1 reaction and 1 gene.
The model assigns no subsystems; reactions are grouped by the KEGG pathway of their KEGG reaction, so a group may be only a fragment of its pathway. Arrows are two-way because the pipeline did not curate directions.

1. O3-acetyl-L-serine:hydrogen-sulfide 2-amino-2-carboxyethyltransferase, EC 2.5.1.47, 2.5.1.49, 2.5.1.65, 4.2.99.8
   acetate + L-cysteine zwitterion <-> O-acetyl-L-serine zwitterion + hydrogen sulfide  (intracellular)
   Genes: LPC_3266
   KEGG R00897